Path2Models BMID000000142583: One carbon pool by folate
Organism: Ruminococcus sp. SR1/5
19 reactions and 12 genes.
The model assigns no subsystems; reactions are grouped by the KEGG pathway of their KEGG reaction, so a group may be only a fragment of its pathway. Arrows are two-way because the pipeline did not curate directions.

1. 5,10-Methylenetetrahydrofolate:dUMP C-methyltransferase, EC 2.1.1.45
   (6R)-5,10-methylenetetrahydrofolate + dUMP <-> dTMP + dihydrofolate(2-)  (intracellular)
   Genes: CK1_00410
   KEGG R02101

2. 5,6,7,8-tetrahydrofolate:NAD+ oxidoreductase, EC 1.5.1.3
   H(+) + NADH(2-) + dihydrofolate(2-) <-> (6S)-5,6,7,8-tetrahydrofolate + NAD(+)  (intracellular)
   Genes: CK1_00420
   KEGG R00936

3. dihydrofolate:NAD+ oxidoreductase, EC 1.5.1.3
   H(+) + NADH(2-) + folate <-> dihydrofolate(2-) + NAD(+)  (intracellular)
   Genes: CK1_00420
   KEGG R02235

4. 5,6,7,8-tetrahydrofolate:NADP+ oxidoreductase, EC 1.5.1.3
   H(+) + dihydrofolate(2-) + NADPH <-> NADP(+) + (6S)-5,6,7,8-tetrahydrofolate  (intracellular)
   Genes: CK1_00420
   KEGG R00939

5. dihydrofolate:NADP+ oxidoreductase, EC 1.5.1.3
   H(+) + NADPH + folate <-> dihydrofolate(2-) + NADP(+)  (intracellular)
   Genes: CK1_00420
   KEGG R02236

6. 5-methyltetrahydrofolate:NADP+ oxidoreductase, EC 1.5.1.20, 1.7.99.5
   H(+) + (6R)-5,10-methylenetetrahydrofolate + NADPH <-> 5-methyltetrahydrofolate(2-) + NADP(+)  (intracellular)
   Genes: CK1_12730
   KEGG R01224

7. 5-Methyltetrahydrofolate:L-homocysteine S-methyltransferase, EC 2.1.1.13, 2.1.1.14
   L-methionine zwitterion + (6S)-5,6,7,8-tetrahydrofolate <-> homocysteine zwitterion + 5-methyltetrahydrofolate(2-)  (intracellular)
   Genes: CK1_05540 or CK1_17470 or CK1_29210
   KEGG R00946

8. 5-methyltetrahydrofolate:NAD+ oxidoreductase, EC 1.5.1.20
   H(+) + NADH(2-) + (6R)-5,10-methylenetetrahydrofolate <-> 5-methyltetrahydrofolate(2-) + NAD(+)  (intracellular)
   Genes: CK1_12730
   KEGG R07168

9. 5-methyltetrahydrofolate:ferredoxin oxidoreductase, EC 1.5.7.1
   2 H(+) + 2 reduced ferredoxin + (6R)-5,10-methylenetetrahydrofolate <-> 2 oxidized ferredoxin + 5-methyltetrahydrofolate(2-)  (intracellular)
   Genes: CK1_12730
   KEGG R01217

10. 5,6,7,8-tetrahydrofolate:NAD+ oxidoreductase, EC 1.5.1.3
   2 H(+) + 2 NADH(2-) + folate <-> (6S)-5,6,7,8-tetrahydrofolate + 2 NAD(+)  (intracellular)
   Genes: CK1_00420
   KEGG R00937

11. 5,10-methylenetetrahydrofolate:NAD+ oxidoreductase, EC 1.5.1.15, 1.5.1.5
   (6R)-5,10-methylenetetrahydrofolate + NAD(+) <-> NADH(2-) + (6R)-5,10-methenyltetrahydrofolate  (intracellular)
   Genes: CK1_12580
   KEGG R01218

12. R04326, EC 2.1.2.2
   H2O + N(1)-(5-phospho-D-ribosyl)glycinamide(1-) + (6R)-5,10-methenyltetrahydrofolate <-> 2 H(+) + N(2)-formyl-N(1)-(5-phospho-D-ribosyl)glycinamide(2-) + (6S)-5,6,7,8-tetrahydrofolate  (intracellular)
   Genes: CK1_20120
   KEGG R04326

13. 10-Formyltetrahydrofolate:5'-phosphoribosylglycinamide formyltransferase, EC 2.1.2.2
   H(+) + N(2)-formyl-N(1)-(5-phospho-D-ribosyl)glycinamide(2-) + (6S)-5,6,7,8-tetrahydrofolate <-> 10-formyltetrahydrofolate(2-) + N(1)-(5-phospho-D-ribosyl)glycinamide(1-)  (intracellular)
   Genes: CK1_20120 or CK1_00700 or CK1_12610 or CK1_37300
   KEGG R04325

14. 10-Formyltetrahydrofolate:5'-phosphoribosyl-5-amino-4-imidazolecarboxamide formyltransferase, EC 2.1.2.3
   10-formyltetrahydrofolate(2-) + 5-amino-1-(5-phospho-D-ribosyl)imidazole-4-carboxamide(2-) <-> 5-formamido-1-(5-phospho-D-ribosyl)imidazole-4-carboxamide(2-) + (6S)-5,6,7,8-tetrahydrofolate  (intracellular)
   Genes: CK1_00700 or CK1_12610 or CK1_20120 or CK1_37300
   KEGG R04560

15. 10-Formyltetrahydrofolate:L-methionyl-tRNA N-formyltransferase, EC 2.1.2.9
   (6S)-5,6,7,8-tetrahydrofolate + N-formylmethionyl-tRNA(fMet) <-> 10-formyltetrahydrofolate(2-) + Met-tRNA(Met)  (intracellular)
   Genes: CK1_22730
   KEGG R03940

16. 5,10-Methenyltetrahydrofolate 5-hydrolase (decyclizing), EC 3.5.4.9, 6.3.4.3
   H2O + (6R)-5,10-methenyltetrahydrofolate <-> H(+) + 10-formyltetrahydrofolate(2-)  (intracellular)
   Genes: CK1_12580
   KEGG R01655

17. Formate:tetrahydrofolate ligase (ADP-forming), EC 3.5.4.9, 6.3.4.3
   ATP + formate + (6S)-5,6,7,8-tetrahydrofolate <-> 10-formyltetrahydrofolate(2-) + ADP + phosphate  (intracellular)
   Genes: CK1_12610 or CK1_37300 or CK1_00700 or CK1_20120
   KEGG R00943

18. 5,6,7,8-tetrahydrofolate:NADP+ oxidoreductase, EC 1.5.1.3
   2 H(+) + 2 NADPH + folate <-> 2 NADP(+) + (6S)-5,6,7,8-tetrahydrofolate  (intracellular)
   Genes: CK1_00420
   KEGG R00940

19. 5,10-methylenetetrahydrofolate:NADP+ oxidoreductase, EC 1.5.1.5
   (6R)-5,10-methylenetetrahydrofolate + NADP(+) <-> (6R)-5,10-methenyltetrahydrofolate + NADPH  (intracellular)
   Genes: CK1_12580
   KEGG R01220

Genes: CK1_20120, CK1_00700, CK1_12610, CK1_37300, CK1_00410, CK1_05540, CK1_17470, CK1_29210, CK1_00420, CK1_12730, CK1_12580, CK1_22730